Folate Metabolism in an organism or community that the file does not name
Subsystem of MegaModel for ASV00004 from 2 GCFs (ModelSEED/ProjectNotebooks), a genome-scale metabolic model of an organism or community that the file does not name. It holds 8 reactions and 6 genes.
The model file names no subsystems; reactions are grouped by the subsystem or pathway that their identifiers have in BiGG, VMH, KEGG or MetaCyc, so a group may be only a fragment of its pathway.

reaction | equation | compartment | EC | gene rule | PMID
dihydrofolate reductase | 7,8-Dihydrofolate + Nicotinamide adenine dinucleotide phosphate <=> Folate + Nicotinamide adenine dinucleotide phosphate - reduced | cytosol | 1.5.1.3 | g.3735.peg.1379 | -
TetrahydrofolateL-glutamate gamma-ligase (ADP-forming) | ATP + L-glutamate + 5,6,7,8-Tetrahydrofolate => Tetrahydrofolyl-[Glu](2) + ADP + proton + hydrogenphosphate | cytosol | 6.3.2.17 | 930942.3.676_11_19.peg | -
5-Formethyltetrahydrofolate Cyclo-Ligase | 5-formyltetrahydrofolate(2-) + ATP => 5,10-Methenyltetrahydrofolate + ADP + hydrogenphosphate | cytosol | 6.3.3.2 | g.3735.peg.300 | -
Methenyltetrahydrofolate Cyclohydrolase | Water + 5,10-Methenyltetrahydrofolate <=> 10-Formyltetrahydrofolate + proton | cytosol | 3.5.4.9 | g.3735.peg.1170 or (g.3735.peg.1685 and g.3735.peg.1685) | -
Folylpolyglutamate Synthetase (10Fthf) | 10-Formyltetrahydrofolate + ATP + 4 L-glutamate => 10-formyltetrahydrofolate-[Glu](5) + ADP + 3 Water + proton + hydrogenphosphate | cytosol | 6.3.2.17 | g.3735.peg.1767 and g.3735.peg.1767 | -
Methylenetetrahydrofolate Dehydrogenase (NADP) | 5,10-Methylenetetrahydrofolate + Nicotinamide adenine dinucleotide phosphate <=> 5,10-Methenyltetrahydrofolate + Nicotinamide adenine dinucleotide phosphate - reduced | cytosol | 1.5.1.5 | g.3735.peg.1685 and g.3735.peg.1685 | -
Formate-Tetrahydrofolate Ligase | ATP + Formate + 5,6,7,8-Tetrahydrofolate => 10-Formyltetrahydrofolate + ADP + hydrogenphosphate | cytosol | 6.3.2.17 | g.3735.peg.1170 | -
methylenetetrahydrofolate reductase NADPH2 | 5-Methyltetrahydrofolate + Nicotinamide adenine dinucleotide phosphate <=> 2 proton + 5,10-Methylenetetrahydrofolate + Nicotinamide adenine dinucleotide phosphate - reduced | cytosol | 1.5.1.20 | - | -

Genes: g.3735.peg.1379, g.3735.peg.1767, 930942.3.676_11_19.peg, g.3735.peg.300, g.3735.peg.1170, g.3735.peg.1685